A KEGG organism pathway
Organism: Mycobacterium tuberculosis variant microti (Prokaryotes > Bacteria > Actinomycetota > Mycobacterium)
Genes are placed on KEGG's reference pathway by orthology. The organism may not use every step.

Genes
  RN08_4099: hypothetical protein [K01448; EC 3.5.1.28]
  RN08_4315: peptidoglycan hydrolase [K01448; EC 3.5.1.28]
  RN08_1366: serine protease HtrA [K04771; EC 3.4.21.107]
  RN08_0013: iron-regulated peptidyl-prolyl cis-trans isomerase PpiA [K03767; EC 5.2.1.8]

This pathway is Cationic antimicrobial peptide (CAMP) resistance - Mycobacterium tuberculosis variant microti.
KEGG pathway mmic01503
Class: Human Diseases > Drug resistance: antimicrobial
